# Cardiolipin Biosynthesis CL(18:4(6Z,9Z,12Z,15Z)/16:0/18:2(9Z,12Z)/22:5(7Z,10Z,13Z,16Z,19Z)) (SMP0219128)

Organism: Homo sapiens
Category: Metabolite Pathway / Metabolic

## Summary
Cardiolipin (CL) is an important component of the inner mitochondrial membrane where it constitutes about 20% of the total lipid composition. It is essential for the optimal function of numerous enzymes that are involved in mitochondrial energy metabolism (Wikipedia). Cardiolipin biosynthesis occurs mainly in the mitochondria, but there also exists an alternative synthesis route for CDP-diacylglycerol that takes place in the endoplasmic reticulum. This second route may supplement this pathway. All membrane-localized enzymes are coloured dark green in the image. First, dihydroxyacetone phosphate (or glycerone phosphate) from glycolysis is used by the cytosolic enzyme glycerol-3-phosphate dehydrogenase [NAD(+)] to synthesize sn-glycerol 3-phosphate. Second, the mitochondrial outer membrane enzyme glycerol-3-phosphate acyltransferase esterifies an acyl-group to the sn-1 position of sn-glycerol 3-phosphate to form 1-acyl-sn-glycerol 3-phosphate (lysophosphatidic acid or LPA). Third, the enzyme 1-acyl-sn-glycerol-3-phosphate acyltransferase converts LPA into phosphatidic acid (PA or 1,2-diacyl-sn-glycerol 3-phosphate) by esterifying an acyl-group to the sn-2 position of the glycerol backbone. PA is then transferred to the inner mitochondrial membrane to continue cardiolipin synthesis. Fourth, magnesium-dependent phosphatidate cytidylyltransferase catalyzes the conversion of PA into CDP-diacylglycerol. Fifth, CDP-diacylglycerol--glycerol-3-phosphate 3-phosphatidyltransferase synthesizes phosphatidylglycerophosphate (PGP). Sixth, phosphatidylglycerophosphatase and protein-tyrosine phosphatase dephosphorylates PGP to form phosphatidylglycerol (PG). Last, cardiolipin synthase catalyzes the synthesis of cardiolipin by transferring a phosphatidyl group from a second CDP-diacylglycerol to PG. It requires a divalent metal cation cofactor.

## Reactions among these elements
1. Dihydroxyacetone phosphate + NADH => Glycerol 3-phosphate + NAD; catalyst: Glycerol-3-phosphate dehydrogenase [NAD(+)], cytoplasmic (GPD1)
2. Stearidonoyl-CoA + Glycerol 3-phosphate => Coenzyme A + LysoPA(18:4(6Z,9Z,12Z,15Z)/0:0); catalyst: Glycerol-3-phosphate acyltransferase (GPAM)

## Proteins
Glycerol-3-phosphate dehydrogenase [NAD(+)], cytoplasmic (GPD1, P21695); 1-Acyl-sn-glycerol-3-phosphate acyltransferase epsilon (AGPAT5, Q9NUQ2); Phosphatidate cytidylyltransferase 2 (CDS2, O95674); CDP-diacylglycerol--glycerol-3-phosphate 3-phosphatidyltransferase, mitochondrial (PGS1, Q32NB8); Phosphatidylglycerophosphatase and protein-tyrosine phosphatase 1 (PTPMT1, Q8WUK0); Cardiolipin synthase (CRLS1, Q9UJA2); Glycerol-3-phosphate acyltransferase

## Genes in the diagram
GPAM

## Metabolites
CDP-DG(18:2(9Z,12Z)/22:5(7Z,10Z,13Z,16Z,19Z)); Coenzyme A; Cytidine monophosphate; Cytidine triphosphate; Dihydroxyacetone phosphate; Glycerol 3-phosphate; Hydrogen Ion; LysoPA(18:4(6Z,9Z,12Z,15Z)/0:0); NAD; NADH; PA(18:4(6Z,9Z,12Z,15Z)/16:0); PG(16:0/16:0); Phosphate; Pyrophosphate; Stearidonoyl-CoA; Water

## References
PMID 16678169, PMID 21173190, PMID 22409430, PMID 16460752, PMID 24549054, PMID 7772607, PMID 14702039, PMID 17974005